Reactions with no subsystem in an organism or community that the file does not name (part 2 of 10)
Subsystem of allWorkspace (diCenzo-Lab/011_2023_Soybean_FBA), a genome-scale metabolic model of an organism or community that the file does not name. It holds 1260 reactions and 5199 genes.

119. 5.3.1.23-RXN (Leave_R_5.3.1.23-RXN_c)
   S-methyl-5-thio-α-D-ribose 1-phosphate → 5-methylthioribulose 1-phosphate  (cytosol)
   Genes: Leave_GN7V-53707 or Leave_GN7V-54491

120. R145-RXN (Leave_R_R145-RXN_c)
   5-methylthioribulose 1-phosphate → H2O + 5-(methylthio)-2,3-dioxopentyl 1-phosphate  (cytosol)
   Genes: Leave_GN7V-63574 or Leave_GN7V-47253 or Leave_GN7V-59159 or Leave_GN7V-65325 or Leave_GN7V-67186

121. citrate dehydratase (Leave_R_ACONITATEDEHYDR-RXN_c)
   citrate ⇌ H2O + cis-aconitate  (cytosol)
   Genes: Leave_GN7V-65505 or Leave_GN7V-65581 or Leave_GN7V-66543 or Leave_GN7V-66916 or Leave_GN7V-42623 or Leave_GN7V-46281 or Leave_GN7V-52038 or Leave_GN7V-54208 or Leave_GN7V-55513 or Leave_GN7V-56050 or Leave_GN7V-56776 or Leave_GN7V-58050 or Leave_GN7V-58920 or Leave_GN7V-60027

122. cis-aconitate hydratase (Leave_R_ACONITATEHYDR-RXN_c)
   H2O + cis-aconitate → D-threo-isocitrate  (cytosol)
   Genes: Leave_GN7V-52038 or Leave_GN7V-58050 or Leave_GN7V-56776 or Leave_GN7V-60027 or Leave_GN7V-42623 or Leave_GN7V-55513 or Leave_GN7V-65505 or Leave_GN7V-65581 or Leave_GN7V-66543 or Leave_GN7V-66916 or Leave_GN7V-46281 or Leave_GN7V-54208 or Leave_GN7V-56050 or Leave_GN7V-58920

123. calcium-dependent ATPase activity (Leave_R_ADENOSINETRIPHOSPHATASE-RXN_c)
   H2O + ATP → H+ + phosphate + ADP  (cytosol)
   Genes: Leave_GN7V-45860 or Leave_GN7V-61299 or Leave_GN7V-61016 or Leave_GN7V-63180 or Leave_GN7V-52429 or Leave_GN7V-46257 or Leave_GN7V-52329 or Leave_GN7V-58342 or Leave_GN7V-52261 or Leave_GN7V-42350 or Leave_GN7V-45486 or Leave_GN7V-51358 or Leave_GN7V-56381 or Leave_GN7V-57134 or Leave_GN7V-62373 or Leave_GN7V-49600 or Leave_GN7V-43097 or Leave_GN7V-42922 or Leave_GN7V-48795 or Leave_GN7V-60264 or Leave_GN7V-41991 or Leave_GN7V-47803 or Leave_GN7V-41442 or Leave_GN7V-41549 or Leave_GN7V-41083 or Leave_GN7V-53186 or Leave_GN7V-53711 or Leave_GN7V-64616 or Leave_GN7V-64672 or Leave_GN7V-64808 or Leave_GN7V-65162 or Leave_GN7V-65203 or Leave_GN7V-65364 or Leave_GN7V-65432 or Leave_GN7V-65498 or Leave_GN7V-65579 or Leave_GN7V-65852 or Leave_GN7V-66317 or Leave_GN7V-66394 or Leave_GN7V-66500 or Leave_GN7V-66549 or Leave_GN7V-66731 or Leave_GN7V-66785 or Leave_GN7V-66837 or Leave_GN7V-66942 or Leave_GN7V-66952 or Leave_GN7V-66965 or Leave_GN7V-67129 or Leave_GN7V-67203 or Leave_GN7V-67288 or Leave_GN7V-46515

124. NITRATE-REDUCTASE-NADH-RXN (Leave_R_NITRATE-REDUCTASE-NADH-RXN_c)
   H+ + NADH + nitrate → NAD c + H2O + NITRITE c  (cytosol)
   Genes: Leave_GN7V-63313 or Leave_GN7V-44703 or Leave_GN7V-56427 or Leave_GN7V-53641 or Leave_GN7V-66834 or Leave_GN7V-52497

125. MAL-DEH-GLYOX-RXN (Leave_R_MAL-DEH-GLYOX-RXN_c)
   NAD c + (S)-malate → H+ + NADH + OXALACETIC ACID c  (cytosol)
   Genes: Leave_GN7V-51674 or Leave_GN7V-60222 or Leave_GN7V-55246

126. P-PANTOCYSDECARB-RXN (Leave_R_P-PANTOCYSDECARB-RXN_c)
   H+ + R-4'-phosphopantothenoyl-L-cysteine → CO2 + 4'-phosphopantetheine  (cytosol)
   Genes: Leave_GN7V-49661 or Leave_GN7V-49902 or Leave_GN7V-51495 or Leave_GN7V-52287 or Leave_GN7V-53775 or Leave_GN7V-54281 or Leave_GN7V-57339 or Leave_GN7V-58019 or Leave_GN7V-63122

127. PANTEPADENYLYLTRAN-RXN (Leave_R_PANTEPADENYLYLTRAN-RXN_c)
   H+ + ATP + 4'-phosphopantetheine → diphosphate + 3'-dephospho-CoA  (cytosol)
   Genes: Leave_GN7V-40612 or Leave_GN7V-48889

128. DEPHOSPHOCOAKIN-RXN (Leave_R_DEPHOSPHOCOAKIN-RXN_c)
   ATP + 3'-dephospho-CoA → H+ + CoA + ADP  (cytosol)
   Genes: Leave_GN7V-64202 or Leave_GN7V-46465 or Leave_GN7V-59842

129. PEPDEPHOS-RXN (Leave_R_PEPDEPHOS-RXN_c)
   H+ + ADP + phosphoenolpyruvate → pyruvate + ATP  (cytosol)
   Genes: Leave_GN7V-61371 or Leave_GN7V-45782 or Leave_GN7V-57101 or Leave_GN7V-60279 or Leave_GN7V-62821 or Leave_GN7V-56812 or Leave_GN7V-44387 or Leave_GN7V-55915 or Leave_GN7V-61721 or Leave_GN7V-49766 or Leave_GN7V-59270 or Leave_GN7V-43480 or Leave_GN7V-49119 or Leave_GN7V-61073 or Leave_GN7V-53913 or Leave_GN7V-48333 or Leave_GN7V-42312 or Leave_GN7V-60240 or Leave_GN7V-54240 or Leave_GN7V-53932 or Leave_GN7V-44234 or Leave_GN7V-47703 or Leave_GN7V-59698 or Leave_GN7V-47290 or Leave_GN7V-62456 or Leave_GN7V-41536 or Leave_GN7V-53109 or Leave_GN7V-52693 or Leave_GN7V-46462 or Leave_GN7V-66392 or Leave_GN7V-66640

130. RXN-6161 (Leave_R_RXN-6161_c)
   H+ + pyruvate → CO2 + ACETALD c  (cytosol)

131. RXN0-3962 (Leave_R_RXN0-3962_c)
   NADP+ + H2O + ACETALD c → 2 H+ + NADPH + ACET c  (cytosol)

132. PROLINE-MULTI (Leave_R_PROLINE-MULTI_c)
   H+ + NADPH + L-glutamate + ATP → NADP+ + phosphate + ADP + L-GLUTAMATE GAMMA-SEMIALDEHYDE c  (cytosol)

133. SPONTPRO-RXN (Leave_R_SPONTPRO-RXN_c)
   H+ + H2O + (S)-1-pyrroline-5-carboxylate ⇌ L-GLUTAMATE GAMMA-SEMIALDEHYDE c  (cytosol)

134. MALIC-NADP-RXN (Leave_R_MALIC-NADP-RXN_c)
   NADP+ + (S)-malate → NADPH + CO2 + pyruvate  (cytosol)
   Genes: Leave_GN7V-66052 or Leave_GN7V-42245 or Leave_GN7V-44256 or Leave_GN7V-51054 or Leave_GN7V-52713 or Leave_GN7V-53121 or Leave_GN7V-54579 or Leave_GN7V-54855 or Leave_GN7V-56733 or Leave_GN7V-57208 or Leave_GN7V-57420 or Leave_GN7V-58296 or Leave_GN7V-62030 or Leave_GN7V-63610

135. SERINE--PYRUVATE-AMINOTRANSFERASE-RXN (Leave_R_SERINE--PYRUVATE-AMINOTRANSFERASE-RXN_c)
   pyruvate + SER c ⇌ L-ALPHA-ALANINE c + hydroxypyruvate  (cytosol)
   Genes: Leave_GN7V-59731 or Leave_GN7V-45255 or Leave_GN7V-56967

136. TSR_L-ALPHA-ALANINE
   L-ALPHA-ALANINE c (Leave_L-ALPHA-ALANINE[c]) → L-ALPHA-ALANINE c (Root_L-ALPHA-ALANINE[c])  (cytosol)

137. TRS_L-ALPHA-ALANINE
   L-ALPHA-ALANINE c (Root_L-ALPHA-ALANINE[c]) → L-ALPHA-ALANINE c (Leave_L-ALPHA-ALANINE[c])  (cytosol)

138. ALANINE--TRNA-LIGASE-RXN (Root_R_ALANINE--TRNA-LIGASE-RXN_c)
   H+ + L-ALPHA-ALANINE c + Root_ATP + Root_ALA-tRNAs → Root_PPI + Root_AMP + Root_Charged-ALA-tRNAs  (cytosol)
   Genes: Root_GN7V-65542 or Root_GN7V-67035 or Root_GN7V-47511 or Root_GN7V-52801 or Root_GN7V-56866 or Root_GN7V-64169

139. ADENYL-KIN-RXN (Root_R_ADENYL-KIN-RXN_c)
   Root_ATP + Root_AMP → 2 Root_ADP  (cytosol)
   Genes: Root_GN7V-66511 or Root_GN7V-42186 or Root_GN7V-42576 or Root_GN7V-43034 or Root_GN7V-43101 or Root_GN7V-43222 or Root_GN7V-45076 or Root_GN7V-46322 or Root_GN7V-46627 or Root_GN7V-47378 or Root_GN7V-47649 or Root_GN7V-47889 or Root_GN7V-56104 or Root_GN7V-58443 or Root_GN7V-58456 or Root_GN7V-60018 or Root_GN7V-62314 or Root_GN7V-63430 or Root_GN7V-63706 or Root_GN7V-64152

140. ADP reductase (Root_R_ADPREDUCT-RXN_c)
   H2O + Root_DADP + Root_Ox-Thioredoxin ⇌ Root_ADP + Root_Red-Thioredoxin  (cytosol)

141. CDPKIN-RXN (Root_R_CDPKIN-RXN_c)
   Root_ATP + Root_CDP ⇌ Root_ADP + Root_CTP  (cytosol)
   Genes: Root_GN7V-52215 or Root_GN7V-45814 or Root_GN7V-63860 or Root_GN7V-56959

142. DADPKIN-RXN (Root_R_DADPKIN-RXN_c)
   Root_ATP + Root_DADP ⇌ Root_ADP + Root_DATP  (cytosol)
   Genes: Root_GN7V-45814 or Root_GN7V-63860

143. DCDPKIN-RXN (Root_R_DCDPKIN-RXN_c)
   Root_ATP + Root_DCDP ⇌ Root_ADP + Root_DCTP  (cytosol)
   Genes: Root_GN7V-45814 or Root_GN7V-63860

144. DGDPKIN-RXN (Root_R_DGDPKIN-RXN_c)
   Root_ATP + Root_DGDP ⇌ Root_ADP + Root_DGTP  (cytosol)
   Genes: Root_GN7V-45814 or Root_GN7V-63860

145. DTDPKIN-RXN (Root_R_DTDPKIN-RXN_c)
   Root_ATP + Root_TDP ⇌ Root_ADP + Root_TTP  (cytosol)
   Genes: Root_GN7V-45814 or Root_GN7V-63860

146. DTMPKI-RXN (Root_R_DTMPKI-RXN_c)
   Root_ATP + Root_TMP ⇌ Root_ADP + Root_TDP  (cytosol)
   Genes: Root_GN7V-55791

147. GDPKIN-RXN (Root_R_GDPKIN-RXN_c)
   Root_ATP + Root_GDP ⇌ Root_GTP + Root_ADP  (cytosol)
   Genes: Root_GN7V-52215 or Root_GN7V-56959

148. GLYCEROL-KIN-RXN (Root_R_GLYCEROL-KIN-RXN_c)
   Root_ATP + Root_GLYCEROL ⇌ H+ + Root_ADP + Root_GLYCEROL-3P  (cytosol)
   Genes: Root_GN7V-66276 or Root_GN7V-41334 or Root_GN7V-47360 or Root_GN7V-63786

149. PEPDEPHOS-RXN (Root_R_PEPDEPHOS-RXN_c)
   H+ + Root_PHOSPHO-ENOL-PYRUVATE + Root_ADP → Root_ATP + Root_PYRUVATE  (cytosol)
   Genes: Root_GN7V-61371 or Root_GN7V-45782 or Root_GN7V-57101 or Root_GN7V-60279 or Root_GN7V-62821 or Root_GN7V-56812 or Root_GN7V-44387 or Root_GN7V-55915 or Root_GN7V-61721 or Root_GN7V-49766 or Root_GN7V-59270 or Root_GN7V-43480 or Root_GN7V-49119 or Root_GN7V-61073 or Root_GN7V-53913 or Root_GN7V-48333 or Root_GN7V-42312 or Root_GN7V-60240 or Root_GN7V-54240 or Root_GN7V-53932 or Root_GN7V-44234 or Root_GN7V-47703 or Root_GN7V-59698 or Root_GN7V-47290 or Root_GN7V-62456 or Root_GN7V-41536 or Root_GN7V-53109 or Root_GN7V-52693 or Root_GN7V-46462 or Root_GN7V-66392 or Root_GN7V-66640

150. 2.7.7.1-RXN (Root_R_2.7.7.1-RXN_c)
   H+ + Root_ATP + Root_NICOTINAMIDE_NUCLEOTIDE → Root_NAD + Root_PPI  (cytosol)
   Genes: Root_GN7V-67005 or Root_GN7V-41394 or Root_GN7V-46041 or Root_GN7V-51385 or Root_GN7V-56116

151. 1.1.1.255-RXN (Root_R_1.1.1.255-RXN_c)
   Root_NAD + Root_MANNITOL → H+ + Root_NADH + Root_CPD-15373  (cytosol)

152. RXN-14500 (Root_R_RXN-14500_c)
   Root_CPD-15373 ⇌ Root_D-mannopyranose  (cytosol)

153. MANNKIN-RXN (Root_R_MANNKIN-RXN_c)
   Root_ATP + Root_D-mannopyranose → H+ + Root_ADP + Root_MANNOSE-6P  (cytosol)
   Genes: Root_GN7V-43253 or Root_GN7V-57088 or Root_GN7V-49822 or Root_GN7V-41644

154. PHOSGLYPHOS-RXN (Root_R_PHOSGLYPHOS-RXN_c)
   Root_G3P + Root_ATP ⇌ Root_ADP + Root_DPG  (cytosol)
   Genes: Root_GN7V-41144 or Root_GN7V-48188 or Root_GN7V-48876 or Root_GN7V-51855 or Root_GN7V-54103 or Root_GN7V-62886

155. RXN-10862 (Root_R_RXN-10862_c)
   H2O + Root_ADP → H+ + phosphate + Root_AMP  (cytosol)
   Genes: Root_GN7V-45860 or Root_GN7V-61299 or Root_GN7V-61016 or Root_GN7V-63180 or Root_GN7V-52817 or Root_GN7V-43746 or Root_GN7V-52917

156. AMP-DEAMINASE-RXN (Root_R_AMP-DEAMINASE-RXN_c)
   H+ + H2O + Root_AMP → Root_AMMONIUM + Root_IMP  (cytosol)
   Genes: Root_GN7V-42770 or Root_GN7V-43779 or Root_GN7V-50643 or Root_GN7V-56224 or Root_GN7V-56329 or Root_GN7V-59325 or Root_GN7V-60614

157. ASNSYNA-RXN (Root_R_ASNSYNA-RXN_c)
   L-aspartate + Root_ATP + Root_AMMONIUM → H+ + ASN c + Root_PPI + Root_AMP  (cytosol)
   Genes: Root_GN7V-64627 or Root_GN7V-65032 or Root_GN7V-45656 or Root_GN7V-47939 or Root_GN7V-52289 or Root_GN7V-53237 or Root_GN7V-56809 or Root_GN7V-60301 or Root_GN7V-62859

158. RXN-12019 (Root_R_RXN-12019_c)
   2 H+ + Root_AMP + Root_Ox-Thioredoxin + Root_SO3 → Root_APS + Root_Red-Thioredoxin  (cytosol)
   Genes: Root_GN7V-57753 or Root_GN7V-57103 or Root_GN7V-53124

159. ADENYLYLSULFATASE-RXN (Root_R_ADENYLYLSULFATASE-RXN_c)
   H2O + Root_APS → 2 H+ + sulfate + Root_AMP  (cytosol)
   Genes: Root_GN7V-45291 or Root_GN7V-55529 or Root_GN7V-53442 or Root_GN7V-57683 or Root_GN7V-40966 or Root_GN7V-65003 or Root_GN7V-65943 or Root_GN7V-66061 or Root_GN7V-66113 or Root_GN7V-66553 or Root_GN7V-66750

160. TRS_AMMONIUM
   H+ (Root_PROTON[c]) + ammonia (Root_AMMONIA[c]) → H+ (Leave_PROTON[c]) + ammonia (Leave_AMMONIA[c])  (cytosol)

161. PYRROLINECARBREDUCT-RXN (Leave_R_PYRROLINECARBREDUCT-RXN-NADP_c)
   2 H+ + NADPH + (S)-1-pyrroline-5-carboxylate → NADP+ + L-proline  (cytosol)
   Genes: Leave_GN7V-47126 or Leave_GN7V-56268

162. METHYLENETHFDEHYDROG-NADP-RXN c (Leave_R_METHYLENETHFDEHYDROG-NADP-RXN_c)
   NADP+ + METHYLENE-THF c → NADPH + 5-10-METHENYL-THF c  (cytosol)
   Genes: Leave_GN7V-54231 or Leave_GN7V-63140 or Leave_GN7V-48615 or Leave_GN7V-54620 or Leave_GN7V-60292 or Leave_GN7V-53465 or Leave_GN7V-47234 or Leave_GN7V-53150

163. METHENYLTHFCYCLOHYDRO-RXN c (Leave_R_METHENYLTHFCYCLOHYDRO-RXN_c)
   H2O + 5-10-METHENYL-THF c → H+ + 10-FORMYL-THF c  (cytosol)
   Genes: Leave_GN7V-63140 or Leave_GN7V-60292 or Leave_GN7V-54620 or Leave_GN7V-54231 or Leave_GN7V-53465 or Leave_GN7V-53150 or Leave_GN7V-48615 or Leave_GN7V-47234 or Leave_GN7V-47234 or Leave_GN7V-48615 or Leave_GN7V-53150 or Leave_GN7V-53465 or Leave_GN7V-54231 or Leave_GN7V-54620 or Leave_GN7V-60292 or Leave_GN7V-63140

164. PYRROLINECARBREDUCT-RXN (Leave_R_PYRROLINECARBREDUCT-RXN-NAD_c)
   2 H+ + NADH + (S)-1-pyrroline-5-carboxylate → NAD c + L-proline  (cytosol)
   Genes: Leave_GN7V-47126 or Leave_GN7V-56268

165. NADPYROPHOSPHAT-RXN (Leave_R_NADPYROPHOSPHAT-RXN_c)
   NAD c + H2O → 2 H+ + Beta-nicotinamide D-ribonucleotide + AMP  (cytosol)
   Genes: Leave_GN7V-43267 or Leave_GN7V-64801 or Leave_GN7V-65185 or Leave_GN7V-65201 or Leave_GN7V-66322 or Leave_GN7V-66737 or Leave_GN7V-66864 or Leave_GN7V-66881 or Leave_GN7V-66905 or Leave_GN7V-41469 or Leave_GN7V-42032 or Leave_GN7V-42049 or Leave_GN7V-42526 or Leave_GN7V-42929 or Leave_GN7V-43389 or Leave_GN7V-44283 or Leave_GN7V-44671 or Leave_GN7V-44698 or Leave_GN7V-48534 or Leave_GN7V-49658 or Leave_GN7V-49923 or Leave_GN7V-51401 or Leave_GN7V-51997 or Leave_GN7V-53226 or Leave_GN7V-53947 or Leave_GN7V-55222 or Leave_GN7V-55516 or Leave_GN7V-55631 or Leave_GN7V-55724 or Leave_GN7V-55761 or Leave_GN7V-56122 or Leave_GN7V-56133 or Leave_GN7V-57343 or Leave_GN7V-57560 or Leave_GN7V-58090 or Leave_GN7V-58403 or Leave_GN7V-59684 or Leave_GN7V-60786 or Leave_GN7V-60814 or Leave_GN7V-62248

166. RIBOFLAVINSYNDEAM-RXN (Leave_R_RIBOFLAVINSYNDEAM-RXN_c)
   H+ + H2O + 2,5-diamino-6-(5-phospho-D-ribosylamino)pyrimidin-4(3H)-one → ammonium + 5-amino-6-(5-phospho-D-ribosylamino)uracil  (cytosol)
   Genes: Leave_GN7V-53103 or Leave_GN7V-55057

167. RIBOFLAVINSYNREDUC-RXN (Leave_R_RIBOFLAVINSYNREDUC-RXN_c)
   H+ + NADPH + 5-amino-6-(5-phospho-D-ribosylamino)uracil → NADP+ + 5-amino-6-(5-phospho-D-ribitylamino)uracil  (cytosol)
   Genes: Leave_GN7V-58097 or Leave_GN7V-55881

168. 5-amino-6-(5-phosphoribitylamino)uracil phosphatase (Leave_R_RIBOPHOSPHAT-RXN_c)
   H2O + 5-amino-6-(5-phospho-D-ribitylamino)uracil → phosphate + 5-amino-6-(D-ribitylamino)uracil  (cytosol)

169. RXN-6382 (Leave_R_RXN-6382-NADP_c)
   NADP+ + H2O + 3-aminopropanal → 2 H+ + NADPH + β-alanine  (cytosol)

170. RXN-1101 (Leave_R_RXN-1101_c)
   H+ + NADPH + 4-coumaryl-CoA → NADP+ + CoA + coumaraldehyde  (cytosol)

171. RXN-1102 (Leave_R_RXN-1102_c)
   H+ + NADPH + coumaraldehyde → NADP+ + COUMARYL-ALCOHOL c  (cytosol)

172. RXN-8772 c (Leave_R_RXN-8772_c)
   H+ + NADPH + L-ARABINOSE c ⇌ NADP+ + L-arabitol  (cytosol)

173. NADPH-dependent D-xylose reductase (Leave_R_RXN-8773_c)
   NADP+ + xylitol ⇌ H+ + NADPH + a D-xylopyranose  (cytosol)

174. RXN-1103 (Leave_R_RXN-1103_c)
   H+ + NADPH + oxygen + 4-coumarate → NADP+ + H2O + trans-caffeate  (cytosol)

175. RXN-1104 (Leave_R_RXN-1104_c)
   S-adenosyl-L-methionine + trans-caffeate → H+ + S-adenosyl-L-homocysteine + ferulate  (cytosol)
   Genes: Leave_GN7V-52298 or Leave_GN7V-57677 or Leave_GN7V-51392 or Leave_GN7V-49472 or Leave_GN7V-59056 or Leave_GN7V-61268 or Leave_GN7V-49149 or Leave_GN7V-52711 or Leave_GN7V-47516 or Leave_GN7V-62489 or Leave_GN7V-63765 or Leave_GN7V-61761 or Leave_GN7V-49716 or Leave_GN7V-60969 or Leave_GN7V-56670

176. 6.2.1.34-RXN (Leave_R_6.2.1.34-RXN_c)
   CoA + ATP + ferulate → feruloyl-CoA + diphosphate + AMP  (cytosol)
   Genes: Leave_GN7V-64294 or Leave_GN7V-64041 or Leave_GN7V-55874 or Leave_GN7V-56289 or Leave_GN7V-44532 or Leave_GN7V-62463 or Leave_GN7V-42736 or Leave_GN7V-47330

177. RXN-1106 (Leave_R_RXN-1106_c)
   H+ + NADPH + feruloyl-CoA → NADP+ + CoA + coniferaldehyde  (cytosol)
   Genes: Leave_GN7V-64188

178. RXN-1142 (Leave_R_RXN-1142_c)
   H+ + NADPH + oxygen + coniferaldehyde → NADP+ + H2O + 5-hydroxy-coniferaldehyde  (cytosol)
   Genes: Leave_GN7V-58822 or Leave_GN7V-50977 or Leave_GN7V-59826 or Leave_GN7V-62059 or Leave_GN7V-51657 or Leave_GN7V-62403 or Leave_GN7V-55351 or Leave_GN7V-53872 or Leave_GN7V-49962 or Leave_GN7V-50513

179. RXN-1143 (Leave_R_RXN-1143_c)
   S-adenosyl-L-methionine + 5-hydroxy-coniferaldehyde → H+ + S-adenosyl-L-homocysteine + sinapaldehyde  (cytosol)

180. RXN-1125 (Leave_R_RXN-1125_c)
   H+ + NADPH + sinapaldehyde → NADP+ + SINAPYL-ALCOHOL c  (cytosol)

181. RXN-11654 (Leave_R_RXN-11654_c)
   H+ + NADPH + coniferaldehyde → NADP+ + CONIFERYL-ALCOHOL c  (cytosol)
   Genes: Leave_GN7V-46431 or Leave_GN7V-62970 or Leave_GN7V-55687 or Leave_GN7V-54735 or Leave_GN7V-54384 or Leave_GN7V-41932

182. RXN-11811 (Leave_R_RXN-11811_c)
   H+ + ammonia ⇌ ammonium  (cytosol)

183. RXN-12019 (Leave_R_RXN-12019_c)
   2 H+ + AMP + SO3 c + an oxidized thioredoxin → adenosine 5'-phosphosulfate + a reduced thioredoxin  (cytosol)
   Genes: Leave_GN7V-57753 or Leave_GN7V-57103 or Leave_GN7V-53124

184. ADENYLYLSULFATASE-RXN (Leave_R_ADENYLYLSULFATASE-RXN_c)
   H2O + adenosine 5'-phosphosulfate → 2 H+ + AMP + sulfate  (cytosol)
   Genes: Leave_GN7V-45291 or Leave_GN7V-55529 or Leave_GN7V-53442 or Leave_GN7V-57683 or Leave_GN7V-40966 or Leave_GN7V-65003 or Leave_GN7V-65943 or Leave_GN7V-66061 or Leave_GN7V-66113 or Leave_GN7V-66553 or Leave_GN7V-66750

185. RXN-12440 (Leave_R_RXN-12440_c)
   H+ + hydrogen peroxide + L-ascorbate → 2 H2O + L-dehydro-ascorbate  (cytosol)
   Genes: Leave_GN7V-51371 or Leave_GN7V-66646 or Leave_GN7V-67004 or Leave_GN7V-66229 or Leave_GN7V-64993 or Leave_GN7V-57833 or Leave_GN7V-51428 or Leave_GN7V-51969 or Leave_GN7V-41889 or Leave_GN7V-53242 or Leave_GN7V-46867 or Leave_GN7V-66899 or Leave_GN7V-61834 or Leave_GN7V-41364 or Leave_GN7V-44035 or Leave_GN7V-59729 or Leave_GN7V-63811 or Leave_GN7V-56637

186. ADP reductase (Leave_R_ADPREDUCT-RXN_c)
   H2O + dADP + an oxidized thioredoxin ⇌ ADP + a reduced thioredoxin  (cytosol)

187. CDPREDUCT-RXN (Leave_R_CDPREDUCT-RXN_c)
   a reduced thioredoxin + CDP → H2O + an oxidized thioredoxin + dCDP  (cytosol)

188. DCDPKIN-RXN (Leave_R_DCDPKIN-RXN_c)
   ATP + dCDP ⇌ ADP + DCTP c  (cytosol)
   Genes: Leave_GN7V-45814 or Leave_GN7V-63860

189. DCTP-PYROPHOSPHATASE-RXN (Leave_R_DCTP-PYROPHOSPHATASE-RXN_c)
   H2O + DCTP c → H+ + diphosphate + dCMP  (cytosol)
   Genes: Leave_GN7V-66866 or Leave_GN7V-48490 or Leave_GN7V-50999 or Leave_GN7V-53381 or Leave_GN7V-57829 or Leave_GN7V-58275 or Leave_GN7V-60236 or Leave_GN7V-61116

190. RXN-7913 (Leave_R_RXN-7913_c)
   ATP + dCMP ⇌ ADP + dCDP  (cytosol)
   Genes: Leave_GN7V-54701 or Leave_GN7V-57850

191. RXN-13185 (Leave_R_RXN-13185_c)
   2 H+ + 2 L-ascorbate + violaxanthin → 2 H2O + 2 L-dehydro-ascorbate + zeaxanthin  (cytosol)
   Genes: Leave_GN7V-65985 or Leave_GN7V-66458 or Leave_GN7V-49579 or Leave_GN7V-62943

192. RXN-13193 (Leave_R_RXN-13193-NADP_c)
   2 H+ + 2 NADPH + 2 oxygen + zeaxanthin → 2 NADP+ + 2 H2O + violaxanthin  (cytosol)
   Genes: Leave_GN7V-65084 or Leave_GN7V-65254 or Leave_GN7V-64166 or Leave_GN7V-55112 or Leave_GN7V-52835 or Leave_GN7V-40637 or Leave_GN7V-42136 or Leave_GN7V-52084 or Leave_GN7V-52462 or Leave_GN7V-55376 or Leave_GN7V-55781 or Leave_GN7V-59812 or Leave_GN7V-62904

193. AGMATINE-DEIMINASE-RXN (Leave_R_AGMATINE-DEIMINASE-RXN_c)
   H2O + agmatine → ammonium + N-carbamoylputrescine  (cytosol)
   Genes: Leave_GN7V-49418

194. ALLANTOINASE-RXN (Leave_R_ALLANTOINASE-RXN_c)
   H2O + S-ALLANTOIN c → H+ + allantoate  (cytosol)
   Genes: Leave_GN7V-40679 or Leave_GN7V-50323 or Leave_GN7V-51072 or Leave_GN7V-52599

195. RXN-13193 (Leave_R_RXN-13193-NAD_c)
   2 H+ + 2 NADH + 2 oxygen + zeaxanthin → 2 NAD c + 2 H2O + violaxanthin  (cytosol)
   Genes: Leave_GN7V-65084 or Leave_GN7V-65254 or Leave_GN7V-64166 or Leave_GN7V-55112 or Leave_GN7V-52835 or Leave_GN7V-40637 or Leave_GN7V-42136 or Leave_GN7V-52084 or Leave_GN7V-52462 or Leave_GN7V-55376 or Leave_GN7V-55781 or Leave_GN7V-59812 or Leave_GN7V-62904

196. RXN-12332 (Leave_R_RXN-12332_c)
   NAD c + H2O + 3-aminopropanal → 2 H+ + NADH + β-alanine  (cytosol)
   Genes: Leave_GN7V-50376 or Leave_GN7V-48797

197. RXN-15123 (Leave_R_RXN-15123_c)
   H+ + H2O + 2-iminobutanoate → 2-oxobutanoate + ammonium  (cytosol)

198. RXN-15127 (Leave_R_RXN-15127_c)
   H+ + H2O + 2-iminopropanoate → pyruvate + ammonium  (cytosol)
   Genes: Leave_GN7V-64685 or Leave_GN7V-65708 or Leave_GN7V-65952 or Leave_GN7V-66224

199. RXN-2581 (Leave_R_RXN-2581_c)
   H+ + NADPH + oxygen + 4-coumaroylshikimate → NADP+ + H2O + caffeoylshikimate  (cytosol)

200. RXN-2621 (Leave_R_RXN-2621_c)
   CoA + caffeoylshikimate → shikimate + caffeoyl-CoA  (cytosol)
   Genes: Leave_GN7V-50252 or Leave_GN7V-49506 or Leave_GN7V-42143 or Leave_GN7V-65689 or Leave_GN7V-67106

201. 2.3.1.133-RXN (Leave_R_2.3.1.133-RXN_c)
   4-coumaryl-CoA + shikimate → CoA + 4-coumaroylshikimate  (cytosol)
   Genes: Leave_GN7V-58092 or Leave_GN7V-57698 or Leave_GN7V-55372 or Leave_GN7V-50370 or Leave_GN7V-43990 or Leave_GN7V-64351 or Leave_GN7V-61876 or Leave_GN7V-49808 or Leave_GN7V-56075 or Leave_GN7V-55278 or Leave_GN7V-60590 or Leave_GN7V-42848 or Leave_GN7V-44519 or Leave_GN7V-53575 or Leave_GN7V-41728 or Leave_GN7V-41140 or Leave_GN7V-52180 or Leave_GN7V-63044 or Leave_GN7V-44942 or Leave_GN7V-56656 or Leave_GN7V-52217 or Leave_GN7V-44461 or Leave_GN7V-56294 or Leave_GN7V-43907 or Leave_GN7V-55858 or Leave_GN7V-49708 or Leave_GN7V-43366 or Leave_GN7V-42892 or Leave_GN7V-54892 or Leave_GN7V-63725 or Leave_GN7V-41725 or Leave_GN7V-47742 or Leave_GN7V-59236 or Leave_GN7V-61678 or Leave_GN7V-40812 or Leave_GN7V-40809 or Leave_GN7V-52789 or Leave_GN7V-52687 or Leave_GN7V-52645 or Leave_GN7V-64695 or Leave_GN7V-65136 or Leave_GN7V-65910

202. APYRASE-RXN (Leave_R_APYRASE-RXN_c)
   2 H2O + ATP → 2 H+ + 2 phosphate + AMP  (cytosol)
   Genes: Leave_GN7V-45860 or Leave_GN7V-61299 or Leave_GN7V-61016 or Leave_GN7V-63180 or Leave_GN7V-52817 or Leave_GN7V-43746 or Leave_GN7V-52917

203. L-ascorbate peroxidase (Leave_R_RXN-3521_c)
   2 H+ + hydrogen peroxide + 2 L-ascorbate → 2 H2O + 2 monodehydroascorbate radical  (cytosol)
   Genes: Leave_GN7V-64993 or Leave_GN7V-66229 or Leave_GN7V-66646 or Leave_GN7V-66899 or Leave_GN7V-67004 or Leave_GN7V-41364 or Leave_GN7V-41889 or Leave_GN7V-44035 or Leave_GN7V-46867 or Leave_GN7V-51371 or Leave_GN7V-51428 or Leave_GN7V-51969 or Leave_GN7V-53242 or Leave_GN7V-56637 or Leave_GN7V-57833 or Leave_GN7V-59729 or Leave_GN7V-61834 or Leave_GN7V-63811

204. monodehydroascorbate reductase (NADPH) (Leave_R_RXN-3522_c)
   NADPH + 2 monodehydroascorbate radical → H+ + NADP+ + 2 L-ascorbate  (cytosol)
   Genes: Leave_GN7V-44811 or Leave_GN7V-50498

205. RXN-15598 (Leave_R_RXN-15598_c)
   L-ascorbate + Fe3+ → IRON(II) c + monodehydroascorbate radical  (cytosol)
   Genes: Leave_GN7V-64707 or Leave_GN7V-64928 or Leave_GN7V-65229 or Leave_GN7V-65497 or Leave_GN7V-65854 or Leave_GN7V-65857 or Leave_GN7V-66020 or Leave_GN7V-66801 or Leave_GN7V-67016 or Leave_GN7V-67167 or Leave_GN7V-67188

206. RXN-12541 (Leave_R_RXN-12541_c)
   2 oxygen + 2 IRON(II) c → 2 Fe3+ + 2 superoxide anion  (cytosol)

207. SUPEROX-DISMUT-RXN (Leave_R_SUPEROX-DISMUT-RXN_c)
   2 H+ + 2 superoxide anion → hydrogen peroxide + oxygen  (cytosol)
   Genes: Leave_GN7V-44609 or Leave_GN7V-45494 or Leave_GN7V-46596 or Leave_GN7V-47450 or Leave_GN7V-48220 or Leave_GN7V-53680 or Leave_GN7V-56310 or Leave_GN7V-56419 or Leave_GN7V-58175 or Leave_GN7V-59212 or Leave_GN7V-60028 or Leave_GN7V-60793 or Leave_GN7V-63353

208. RXN0-1483 (Leave_R_RXN0-1483_c)
   4 H+ + oxygen + 4 IRON(II) c → 2 H2O + 4 Fe3+  (cytosol)
   Genes: Leave_GN7V-41591 or Leave_GN7V-43350 or Leave_GN7V-43379 or Leave_GN7V-45771 or Leave_GN7V-49568 or Leave_GN7V-51568 or Leave_GN7V-53833 or Leave_GN7V-54857 or Leave_GN7V-55031 or Leave_GN7V-55789 or Leave_GN7V-56301 or Leave_GN7V-59599 or Leave_GN7V-63976 or Leave_GN7V-64348

209. DUTP-PYROP-RXN (Leave_R_DUTP-PYROP-RXN_c)
   H2O + dUTP → H+ + diphosphate + DUMP c  (cytosol)
   Genes: Leave_GN7V-45724 or Leave_GN7V-64092

210. RXN-3541 (Leave_R_RXN-3541_c)
   4 H+ + oxygen + 4 L-ascorbate → 2 H2O + 4 monodehydroascorbate radical  (cytosol)
   Genes: Leave_GN7V-57447 or Leave_GN7V-64865 or Leave_GN7V-65132 or Leave_GN7V-65763 or Leave_GN7V-67081 or Leave_GN7V-41165 or Leave_GN7V-43327 or Leave_GN7V-44413 or Leave_GN7V-44943 or Leave_GN7V-46078 or Leave_GN7V-46284 or Leave_GN7V-46719 or Leave_GN7V-46888 or Leave_GN7V-47961 or Leave_GN7V-48323 or Leave_GN7V-50015 or Leave_GN7V-50126 or Leave_GN7V-50339 or Leave_GN7V-50827 or Leave_GN7V-51494 or Leave_GN7V-54886 or Leave_GN7V-56941 or Leave_GN7V-57451 or Leave_GN7V-58255 or Leave_GN7V-58366 or Leave_GN7V-58802 or Leave_GN7V-59112 or Leave_GN7V-59662 or Leave_GN7V-60330 or Leave_GN7V-61726 or Leave_GN7V-62304

211. S-sulfanylglutathione dioxygenase (Leave_R_FESGSHTHIO-RXN_c)
   oxygen + H2O + S-sulfanylglutathione → 2 H+ + GLUTATHIONE c + SO3 c  (cytosol)
   Genes: Leave_GN7V-55258 or Leave_GN7V-50524

212. RXN-5481 (Leave_R_RXN-5481_c)
   H+ + NADPH + UDP-4-dehydro-6-deoxy-D-glucose → NADP+ + UDP-L-rhamnose  (cytosol)
   Genes: Leave_GN7V-50085 or Leave_GN7V-49040 or Leave_GN7V-63844

213. RXN-7401 (Leave_R_RXN-7401_c)
   H+ + UTP c + β-L-arabinose 1-phosphate → diphosphate + UDP-β-L-arabinopyranose  (cytosol)
   Genes: Leave_GN7V-61156 or Leave_GN7V-58655

214. UDP-ARABINOSE-4-EPIMERASE-RXN (Leave_R_UDP-ARABINOSE-4-EPIMERASE-RXN_c)
   UDP-β-L-arabinopyranose ⇌ UDP-α-D-xylose  (cytosol)
   Genes: Leave_GN7V-51861 or Leave_GN7V-44486 or Leave_GN7V-48770 or Leave_GN7V-63619 or Leave_GN7V-53848 or Leave_GN7V-48594 or Leave_GN7V-64964

215. RXN-9104 c (Leave_R_RXN-9104_c)
   UDP-α-D-xylose → H+ + UDP + XYLAN c  (cytosol)
   Genes: Leave_GN7V-45341 or Leave_GN7V-44736 or Leave_GN7V-60189 or Leave_GN7V-44189 or Leave_GN7V-56954 or Leave_GN7V-61783 or Leave_GN7V-51438 or Leave_GN7V-59602 or Leave_GN7V-50637 or Leave_GN7V-53323 or Leave_GN7V-52832 or Leave_GN7V-45176 or Leave_GN7V-44174 or Leave_GN7V-64639 or Leave_GN7V-64750 or Leave_GN7V-64851 or Leave_GN7V-65515 or Leave_GN7V-65524 or Leave_GN7V-66314 or Leave_GN7V-66429 or Leave_GN7V-66550 or Leave_GN7V-66721 or Leave_GN7V-66723 or Leave_GN7V-67063 or Leave_GN7V-47195

216. zeaxanthin epoxidase (Leave_R_RXN-7978-NADP_c)
   H+ + NADPH + oxygen + zeaxanthin → NADP+ + H2O + antheraxanthin  (cytosol)
   Genes: Leave_GN7V-65084 or Leave_GN7V-65254 or Leave_GN7V-40637 or Leave_GN7V-42136 or Leave_GN7V-52084 or Leave_GN7V-52462 or Leave_GN7V-52835 or Leave_GN7V-55112 or Leave_GN7V-55376 or Leave_GN7V-55781 or Leave_GN7V-59812 or Leave_GN7V-62904 or Leave_GN7V-64166

217. antheraxanthin epoxidase (Leave_R_RXN-7979-NADP_c)
   H+ + NADPH + oxygen + antheraxanthin → NADP+ + H2O + violaxanthin  (cytosol)
   Genes: Leave_GN7V-65084 or Leave_GN7V-65254 or Leave_GN7V-40637 or Leave_GN7V-42136 or Leave_GN7V-52084 or Leave_GN7V-52462 or Leave_GN7V-52835 or Leave_GN7V-55112 or Leave_GN7V-55376 or Leave_GN7V-55781 or Leave_GN7V-59812 or Leave_GN7V-62904 or Leave_GN7V-64166

218. FUMHYDR-RXN (Leave_R_FUMHYDR-RXN_c)
   H2O + fumarate → (S)-malate  (cytosol)
   Genes: Leave_GN7V-66579 or Leave_GN7V-57502 or Leave_GN7V-60779 or Leave_GN7V-63142

219. GLUCOSE-6-PHOSPHATASE-RXN (Leave_R_GLUCOSE-6-PHOSPHATASE-RXN_c)
   H2O + β-D-glucose 6-phosphate → phosphate + β-D-glucose  (cytosol)
   Genes: Leave_GN7V-42958

220. ALDOSE-1-EPIMERASE-RXN (Leave_R_ALDOSE-1-EPIMERASE-RXN_c)
   α-D-glucose ⇌ β-D-glucose  (cytosol)
   Genes: Leave_GN7V-45980 or Leave_GN7V-45849 or Leave_GN7V-51746 or Leave_GN7V-45616 or Leave_GN7V-61396 or Leave_GN7V-50779 or Leave_GN7V-56849 or Leave_GN7V-44663 or Leave_GN7V-47563 or Leave_GN7V-51415 or Leave_GN7V-42235

221. GLUCISOM-RXN c (Leave_R_GLUCISOM-RXN_c)
   β-D-glucose ⇌ FRU c  (cytosol)

222. Sucrose synthase (Leave_R_SUCROSE-SYNTHASE-RXN_c)
   UDP-D-glucose + FRU c ⇌ H+ + UDP + sucrose  (cytosol)
   Genes: Leave_GN7V-40536 or Leave_GN7V-45788 or Leave_GN7V-52256 or Leave_GN7V-53194 or Leave_GN7V-56389 or Leave_GN7V-58245 or Leave_GN7V-60190 or Leave_GN7V-60612 or Leave_GN7V-60904

223. zeaxanthin epoxidase (Leave_R_RXN-7978-NAD_c)
   H+ + NADH + oxygen + zeaxanthin → NAD c + H2O + antheraxanthin  (cytosol)
   Genes: Leave_GN7V-65084 or Leave_GN7V-65254 or Leave_GN7V-40637 or Leave_GN7V-42136 or Leave_GN7V-52084 or Leave_GN7V-52462 or Leave_GN7V-52835 or Leave_GN7V-55112 or Leave_GN7V-55376 or Leave_GN7V-55781 or Leave_GN7V-59812 or Leave_GN7V-62904 or Leave_GN7V-64166

224. antheraxanthin epoxidase (Leave_R_RXN-7979-NAD_c)
   H+ + NADH + oxygen + antheraxanthin → NAD c + H2O + violaxanthin  (cytosol)
   Genes: Leave_GN7V-65084 or Leave_GN7V-65254 or Leave_GN7V-40637 or Leave_GN7V-42136 or Leave_GN7V-52084 or Leave_GN7V-52462 or Leave_GN7V-52835 or Leave_GN7V-55112 or Leave_GN7V-55376 or Leave_GN7V-55781 or Leave_GN7V-59812 or Leave_GN7V-62904 or Leave_GN7V-64166

225. L-galactose dehydrogenase (Leave_R_RXN-1884_c)
   NAD c + L-galactopyranose → H+ + NADH + L-galactono-1,4-lactone  (cytosol)
   Genes: Leave_GN7V-55812 or Leave_GN7V-60351

226. RXN-9944 (Leave_R_RXN-9944_c)
   2 H+ + 2 a reduced ferredoxin + an oxidized thioredoxin → 2 an oxidized ferredoxin + a reduced thioredoxin  (cytosol)
   Genes: Leave_GN7V-66867 or Leave_GN7V-67232 or Leave_GN7V-52955 or Leave_GN7V-60871

227. GDPREDUCT-RXN (Leave_R_GDPREDUCT-RXN_c)
   GDP + a reduced thioredoxin → H2O + an oxidized thioredoxin + dGDP  (cytosol)

228. DGDPKIN-RXN (Leave_R_DGDPKIN-RXN_c)
   ATP + dGDP ⇌ ADP + DGTP c  (cytosol)
   Genes: Leave_GN7V-45814 or Leave_GN7V-63860

229. THIOREDOXIN-REDUCT-NADPH-RXN (Leave_R_THIOREDOXIN-REDUCT-NADPH-RXN_c)
   H+ + NADPH + an oxidized thioredoxin → NADP+ + a reduced thioredoxin  (cytosol)
   Genes: Leave_GN7V-64635 or Leave_GN7V-64636 or Leave_GN7V-64666 or Leave_GN7V-64676 or Leave_GN7V-64686 or Leave_GN7V-64719 or Leave_GN7V-64796 or Leave_GN7V-64841 or Leave_GN7V-64945 or Leave_GN7V-64950 or Leave_GN7V-64988 or Leave_GN7V-65030 or Leave_GN7V-65094 or Leave_GN7V-65101 or Leave_GN7V-65148 or Leave_GN7V-65172 or Leave_GN7V-65214 or Leave_GN7V-65273 or Leave_GN7V-65547 or Leave_GN7V-65633 or Leave_GN7V-65636 or Leave_GN7V-65643 or Leave_GN7V-65802 or Leave_GN7V-65932 or Leave_GN7V-66185 or Leave_GN7V-66237 or Leave_GN7V-66247 or Leave_GN7V-66304 or Leave_GN7V-66342 or Leave_GN7V-66343 or Leave_GN7V-66425 or Leave_GN7V-66467 or Leave_GN7V-66568 or Leave_GN7V-66581 or Leave_GN7V-66756 or Leave_GN7V-66969 or Leave_GN7V-66972 or Leave_GN7V-66975 or Leave_GN7V-66977 or Leave_GN7V-66980 or Leave_GN7V-67137 or Leave_GN7V-67183 or Leave_GN7V-67243 or Leave_GN7V-67259 or Leave_GN7V-67285 or Leave_GN7V-49442 or Leave_GN7V-55616 or Leave_GN7V-58351 or Leave_GN7V-63644 or Leave_GN7V-64289

230. UDPREDUCT-RXN (Leave_R_UDPREDUCT-RXN_c)
   UDP + a reduced thioredoxin → H2O + an oxidized thioredoxin + dUDP  (cytosol)

231. DUDPKIN-RXN (Leave_R_DUDPKIN-RXN_c)
   ATP + dUDP → ADP + dUTP  (cytosol)
   Genes: Leave_GN7V-45814 or Leave_GN7V-63860

232. RXN-14220 (Leave_R_RXN-14220_c)
   H2O + dUDP → H+ + phosphate + DUMP c  (cytosol)

233. hydroxypyruvate reductase (NADP+) (Leave_R_RXN0-300_c)
   H+ + NADPH + hydroxypyruvate → NADP+ + GLYCERATE c  (cytosol)
   Genes: Leave_GN7V-45870

234. SAMDECARB-RXN (Leave_R_SAMDECARB-RXN_c)
   H+ + S-adenosyl-L-methionine → CO2 + S-adenosyl 3-(methylthio)propylamine  (cytosol)
   Genes: Leave_GN7V-40680 or Leave_GN7V-43102 or Leave_GN7V-54396 or Leave_GN7V-55877 or Leave_GN7V-56029 or Leave_GN7V-57214 or Leave_GN7V-57909 or Leave_GN7V-61051 or Leave_GN7V-63098

235. SPERMINE-SYNTHASE-RXN (Leave_R_SPERMINE-SYNTHASE-RXN_c)
   spermidine + S-adenosyl 3-(methylthio)propylamine → H+ + spermine + S-methyl-5'-thioadenosine  (cytosol)
   Genes: Leave_GN7V-58551 or Leave_GN7V-63457 or Leave_GN7V-51158 or Leave_GN7V-59795 or Leave_GN7V-56283 or Leave_GN7V-66068

236. SERINE--TRNA-LIGASE-RXN (Leave_R_SERINE--TRNA-LIGASE-RXN_c)
   H+ + ATP + SER c + SER-tRNAs c → diphosphate + AMP + L-seryl-tRNAser  (cytosol)
   Genes: Leave_GN7V-56926 or Leave_GN7V-44638 or Leave_GN7V-43547 or Leave_GN7V-42738

237. SULFATE-ADENYLYLTRANS-RXN (Leave_R_SULFATE-ADENYLYLTRANS-RXN_c)
   H+ + ATP + sulfate → diphosphate + adenosine 5'-phosphosulfate  (cytosol)
   Genes: Leave_GN7V-45513 or Leave_GN7V-49196 or Leave_GN7V-48687 or Leave_GN7V-45934

238. THI-P-SYN-RXN (Leave_R_THI-P-SYN-RXN_c)
   H+ + 4-amino-2-methyl-5-diphosphomethylpyrimidine + 4-methyl-5-(2-phosphonooxyethyl)thiazole → diphosphate + thiamin phosphate  (cytosol)
   Genes: Leave_GN7V-63291 or Leave_GN7V-44814 or Leave_GN7V-65539 or Leave_GN7V-66546 or Leave_GN7V-66623

239. acid phosphatase (Leave_R_RXNQT-4191_c)
   H2O + thiamin phosphate → phosphate + thiamin  (cytosol)

240. THIAMINASE-RXN (Leave_R_THIAMINASE-RXN_c)
   H2O + thiamin → H+ + hydroxymethylpyrimidine + 4-methyl-5-(β-hydroxyethyl)thiazole  (cytosol)
   Genes: Leave_GN7V-65490 or Leave_GN7V-66638

241. OHMETPYRKIN-RXN (Leave_R_OHMETPYRKIN-RXN_c)
   ATP + hydroxymethylpyrimidine → H+ + ADP + 4-amino-2-methyl-5-phosphomethylpyrimidine  (cytosol)
   Genes: Leave_GN7V-63291 or Leave_GN7V-44814

242. PYRIMSYN3-RXN (Leave_R_PYRIMSYN3-RXN_c)
   ATP + 4-amino-2-methyl-5-phosphomethylpyrimidine → ADP + 4-amino-2-methyl-5-diphosphomethylpyrimidine  (cytosol)
   Genes: Leave_GN7V-63291 or Leave_GN7V-44814

243. THREONINE--TRNA-LIGASE-RXN (Leave_R_THREONINE--TRNA-LIGASE-RXN_c)
   H+ + ATP + THR c + THR-tRNAs c → diphosphate + AMP + L-threonyl-tRNAthr  (cytosol)
   Genes: Leave_GN7V-64580 or Leave_GN7V-45962 or Leave_GN7V-54521 or Leave_GN7V-55657 or Leave_GN7V-63665

244. TRANS-CINNAMATE-4-MONOOXYGENASE-RXN (Leave_R_TRANS-CINNAMATE-4-MONOOXYGENASE-RXN_c)
   H+ + NADPH + oxygen + trans-cinnamate → NADP+ + H2O + 4-coumarate  (cytosol)
   Genes: Leave_GN7V-61551 or Leave_GN7V-46708 or Leave_GN7V-58916 or Leave_GN7V-59177

245. 4-COUMARATE--COA-LIGASE-RXN (Leave_R_4-COUMARATE--COA-LIGASE-RXN_c)
   CoA + 4-coumarate + ATP → 4-coumaryl-CoA + diphosphate + AMP  (cytosol)
   Genes: Leave_GN7V-64294 or Leave_GN7V-64041 or Leave_GN7V-55874 or Leave_GN7V-56289 or Leave_GN7V-44532 or Leave_GN7V-62463 or Leave_GN7V-42736 or Leave_GN7V-47330 or Leave_GN7V-44586 or Leave_GN7V-54983 or Leave_GN7V-47573 or Leave_GN7V-46125 or Leave_GN7V-52216 or Leave_GN7V-50622 or Leave_GN7V-55463 or Leave_GN7V-50616 or Leave_GN7V-50615 or Leave_GN7V-62128 or Leave_GN7V-42917 or Leave_GN7V-42246 or Leave_GN7V-41835 or Leave_GN7V-53578 or Leave_GN7V-53269 or Leave_GN7V-59036 or Leave_GN7V-54556 or Leave_GN7V-64859